One subsystem of Parabacteroides distasonis ATCC 8503 (maitevs/proyecto_redes), a genome-scale metabolic model of Parabacteroides distasonis ATCC 8503: 6 reactions and 3 genes.
The model file names no subsystems; reactions are grouped by the subsystem or pathway that their identifiers have in BiGG, VMH, KEGG or MetaCyc, so a group may be only a fragment of its pathway.

1. 4-hydroxy-3-methylbut-2-enyl diphosphate reductase (NADP), reversible
   2 H+ + NADPH + 1-hydroxy-2-methyl-2-(E)-butenyl 4-diphosphate ⇌ H2O + NADP+ + Dimethylallyl diphosphate  (cytosol)
   Genes: 435591_18_peg_3810

2. 1-deoxy-D-xylulose reductoisomerase, reversible
   1-deoxy-D-xylulose 5-phosphate + H+ + NADPH ⇌ 2-C-methyl-D-erythritol 4-phosphate + NADP+  (cytosol)
   Genes: 435591_18_peg_479

3. Isopentenyl-diphosphateNAD(P)+ oxidoreductase
   H+ + 1-hydroxy-2-methyl-2-(E)-butenyl 4-diphosphate + NADPH → H2O + Isopentenyl diphosphate + NADP+  (cytosol)
   Genes: 435591_18_peg_3810

4. Geranylgeranyltranstransferase, EC 2.5.1.81
   2-trans,6-trans,10-trans-geranylgeranyl diphosphate(3-) + Isopentenyl diphosphate → All-trans-Pentaprenyl diphosphate + Diphosphate  (cytosol)
   Genes: 435591_18_peg_3005

5. Trans-pentaprenyltranstransferase, EC 2.5.1.-
   Isopentenyl diphosphate + All-trans-Pentaprenyl diphosphate → Diphosphate + All-trans-Hexaprenyl diphosphate + H+  (cytosol)
   Genes: 435591_18_peg_3005

6. All-trans-Heptaprenyltransferase
   All-trans-Heptaprenyl diphosphate + Isopentenyl diphosphate → All-trans-Octaprenyl diphosphate + Diphosphate  (cytosol)
   Genes: 435591_18_peg_3005

Genes: 435591_18_peg_3810, 435591_18_peg_479, 435591_18_peg_3005

Subsystem: Terpenoid backbone biosynthesis